One subsystem of Treponema_bryantii_NK4A124_[TrebryNK4A124_FD] (thh32/MiMiC2), a genome-scale metabolic model of Treponema bryantii NK4A124: 7 reactions and 3 genes.

- H2O + L-Cysteine -> H+ + Pyruvate + NH3 + H2S in the cytosol. L-Cysteine hydrogen-sulfide-lyase (deaminating; pyruvate-forming) (EC 4.4.1.1, 4.2.1.15), encoded by scaffold00004_261144_259882 or scaffold00008_64523_63450 or scaffold00008_61038_59866.
- H2O + L-Cystine <-> Pyruvate + NH3 + Thiocysteine in the cytosol. L-Cystine L-Cysteine-lyase (deaminating) (EC 4.4.1.1, 4.2.1.15), encoded by scaffold00004_261144_259882 or scaffold00008_64523_63450 or scaffold00008_61038_59866.
- H2O + Cystathionine -> Pyruvate + NH3 + Homocysteine in the cytosol. Cystathionine L-homocysteine-lyase (deaminating) (EC 4.4.1.13, 4.4.1.6, 4.4.1.8), encoded by scaffold00008_61038_59866.
- H2O + Selenocystathionine -> Pyruvate + NH3 + Selenohomocysteine in the cytosol. Selenocystathionine L-homocysteine-lyase (deaminating) (EC 4.4.1.13, 4.4.1.6, 4.4.1.8), encoded by scaffold00008_61038_59866.
- H+ + H2O + S-Alkyl-L-cysteine -> Pyruvate + NH3 + Alkyl thiol in the cytosol. S-Alkyl-L-cysteine alkylthiol-lyase (deaminating) (EC 4.4.1.13, 4.4.1.6, 4.4.1.8), encoded by scaffold00008_61038_59866.
- H+ + H2O + S-Aryl-L-cysteine -> Pyruvate + NH3 + RSH in the cytosol. RS-CH2-CH(NH3+)COO- thiol-lyase (deaminating) (EC 4.4.1.13, 4.4.1.6, 4.4.1.8), encoded by scaffold00008_61038_59866.
- H2O + (2R)-2-azaniumyl-4-{[(2R)-2-azaniumyl-2-carboxylatoethyl]sulfanyl}butanoate -> Pyruvate + NH3 + Homocysteine in the cytosol. L-cystathionine L-homocysteine-lyase (deaminating; pyruvate-forming) (EC 4.4.1.13, 4.4.1.6, 4.4.1.8), encoded by scaffold00008_61038_59866.

Genes: scaffold00004_261144_259882, scaffold00008_64523_63450, scaffold00008_61038_59866

Subsystem: felinine and 3-methyl-3-sulfanylbutan-1-ol biosynthesis